AGORA2 Escherichia coli KTE74: Methane metabolism
Organism: Escherichia coli KTE74
5 reactions and 6 genes.

1. 6-phospho-3-hexuloisomerase (6P3HXI), EC 5.3.1.27
   D-arabino-6-Phospho-hex-3-ulose <=> D-Fructose 6-phosphate  (cytosol)
   Genes: A1UK_RS04810 or (A1UK_RS04395 or WP_001149592.1)

2. alpha,beta-Dihydroxyethyl-TPP:formaldehyde glycolaldehydetransferase (FALDGAT)
   alpha,beta-Dihydroxyethyl-ThDP + formaldehyde <=> glycerone + proton + Thiamine diphosphate  (cytosol)
   Genes: WP_000006811.1

3. D-Xylulose-5-phosphate:formaldehyde glycolaldehydetransferase (X5PGAT)
   formaldehyde + D-xylulose 5-phosphate(2-) <=> glycerone + Glyceraldehyde 3-phosphate  (cytosol)
   Genes: WP_000006811.1

4. formaldehyde dehydrogenase (FALDH2), EC 1.1.1, 1.1.1.284
   hydroxymethylglutathione + Nicotinamide adenine dinucleotide <=> S-formylglutathionate(1-) + proton + Nicotinamide adenine dinucleotide - reduced  (cytosol)
   Genes: WP_000842087.1 or A1UK_RS21180

5. S-(hydroxymethyl)glutathione:NADP+ oxidoreductase (SHMGTyOX), EC 1.1.1.284
   S-(hydroxymethyl)glutathione(1-) + Nicotinamide adenine dinucleotide phosphate <=> S-formylglutathionate(1-) + proton + Nicotinamide adenine dinucleotide phosphate - reduced  (cytosol)
   Genes: A1UK_RS21180 or WP_000842087.1

Genes: A1UK_RS04810, A1UK_RS04395, WP_001149592.1, WP_000006811.1, WP_000842087.1, A1UK_RS21180